Thiamine metabolism in Bacteroides intestinalis
Subsystem of Bacteroides_intestinalis (ChildrenGutMicrobialGEMs), a genome-scale metabolic model of Bacteroides intestinalis. It holds 6 reactions.

1. 1-Deoxy-D-xylulose-5-phosphate pyruvate-lyase (carboxylating) (rxn03909), EC 2.2.1.7
   H+ + Glyceraldehyde3-phosphate + Pyruvate → CO2 + 1-deoxy-D-xylulose5-phosphate  (cyrosol)

2. ATP:4-amino-5-hydroxymethyl-2-methylpyrimidine 5-phosphotransferase (rxn02484), EC 2.7.1.49
   ATP + Toxopyrimidine ⇌ ADP + 4-Amino-5-phosphomethyl-2-methylpyrimidine  (cyrosol)

3. ATP:4-amino-2-methyl-5-phosphomethylpyrimidine phosphotransferase (rxn03108), EC 2.7.4.7
   ATP + 4-Amino-5-phosphomethyl-2-methylpyrimidine ⇌ ADP + 4-Amino-2-methyl-5-diphosphomethylpyrimidine  (cyrosol)

4. 2-Methyl-4-amino-5-hydroxymethylpyrimidine-diphosphate:4-methyl-5- (rxn02305), EC 2.5.1.3
   H+ + 4-Amino-2-methyl-5-diphosphomethylpyrimidine + 4-Methyl-5--2-phosphoethyl-thiazole ⇌ PPi + Thiamine phosphate  (cyrosol)

5. ATP:thiamin-phosphate phosphotransferase (rxn00438), EC 2.7.4.16
   ATP + Thiamine phosphate ⇌ ADP + TPP  (cyrosol)

6. ATP:thiamin pyrophosphotransferase (rxn00440), EC 2.7.6.2
   ATP + Thiamin ⇌ AMP + TPP  (cyrosol)